# Thiamine metabolism - Lachnospiraceae bacterium JLR.KK008
KEGG pathway lbp00730
Organism: Lachnospiraceae bacterium JLR.KK008 (Prokaryotes > Bacteria > Clostridia > unclassified Lachnospiraceae)
Genes are placed on KEGG's reference pathway by orthology. The organism may not use every step.
Only part of this genome's gene assignments is listed here.
Class: Metabolism > Metabolism of cofactors and vitamins

Thiamine salvage pathway, HMP/HET => TMP (module M00899, partly present):
Step 1: 5-(2-Hydroxyethyl)-4-methylthiazole => 4-Methyl-5-(2-phosphooxyethyl)thiazole. Reaction R04448.
Step 2: New starting compound: 4-Amino-5-hydroxymethyl-2-methylpyrimidine => 4-Amino-2-methyl-5-(phosphooxymethyl)pyrimidine. ATP + 4-Amino-5-hydroxymethyl-2-methylpyrimidine <=> ADP + 4-Amino-2-methyl-5-(phosphooxymethyl)pyrimidine (R03471, EC 2.7.1.49). Catalysed by hydroxymethylpyrimidine/phosphomethylpyrimidine kinase: thiD (V1224_14310).
Step 3: 4-Amino-2-methyl-5-(phosphooxymethyl)pyrimidine => 4-Amino-5-hydroxymethyl-2-methylpyrimidine diphosphate. ATP + 4-Amino-2-methyl-5-(phosphooxymethyl)pyrimidine <=> ADP + 4-Amino-5-hydroxymethyl-2-methylpyrimidine diphosphate (R04509, EC 2.7.4.7). Catalysed by hydroxymethylpyrimidine/phosphomethylpyrimidine kinase: thiD.
Step 4: 4-Amino-5-hydroxymethyl-2-methylpyrimidine diphosphate + 4-Methyl-5-(2-phosphooxyethyl)thiazole => Thiamin monophosphate. 4-Amino-5-hydroxymethyl-2-methylpyrimidine diphosphate + 4-Methyl-5-(2-phosphooxyethyl)thiazole <=> Diphosphate + Thiamin monophosphate (R03223, EC 2.5.1.3). Catalysed by thiamine-phosphate pyrophosphorylase: thiE (V1224_14305).

Further reactions:
- Adenylyl-[sulfur-carrier protein] => Thiocarboxy-[sulfur-carrier protein]. [Enzyme]-S-sulfanylcysteine + Adenylyl-[sulfur-carrier protein] + Reduced acceptor <=> AMP + Thiocarboxy-[sulfur-carrier protein] + [Enzyme]-cysteine + Acceptor (R07461, EC 2.8.1.4). Catalysed by tRNA uracil 4-sulfurtransferase: thiI (V1224_14095).
- L-Tyrosine => Iminoglycine. L-Tyrosine + S-Adenosyl-L-methionine + Reduced acceptor <=> Iminoglycine + 4-Cresol + 5'-Deoxyadenosine + L-Methionine + Acceptor (R10246, EC 4.1.99.19). Catalysed by 2-iminoacetate synthase: hydG (V1224_07065).
- 4-Amino-5-hydroxymethyl-2-methylpyrimidine diphosphate + 2-(2-Carboxy-4-methylthiazol-5-yl)ethyl phosphate => Thiamin monophosphate. 4-Amino-5-hydroxymethyl-2-methylpyrimidine diphosphate + 2-(2-Carboxy-4-methylthiazol-5-yl)ethyl phosphate <=> Thiamin monophosphate + Diphosphate + CO2 (R10712, EC 2.5.1.3). Catalysed by thiamine-phosphate pyrophosphorylase: thiE.
- Thiamin monophosphate => Thiamine. Thiamin monophosphate + H2O <=> Thiamine + Orthophosphate (R02135, EC 3.1.3.100). Catalysed by ribosome biogenesis GTPase / thiamine phosphate phosphatase: rsgA (V1224_10255).
- Thiamin diphosphate => Thiamin monophosphate. Thiamin diphosphate + H2O <=> Thiamin monophosphate + Orthophosphate (R00615, EC 3.6.1.-). Catalysed by ribosome biogenesis GTPase / thiamine phosphate phosphatase: rsgA.
- D-Glyceraldehyde 3-phosphate + Pyruvate => 1-Deoxy-D-xylulose 5-phosphate. Pyruvate + D-Glyceraldehyde 3-phosphate <=> 1-Deoxy-D-xylulose 5-phosphate + CO2 (R05636, EC 2.2.1.7). Catalysed by 1-deoxy-D-xylulose-5-phosphate synthase: dxs (V1224_10150).
